lane122s000520_bin.1.p (franciscozorrilla/soil_auxo): Alternate Carbon and Nitrogen source, Amines and Polyamines Metabolism
Organism: an organism or community that the file does not name
7 reactions and 1 gene.
The model file names no subsystems; reactions are grouped by the subsystem or pathway that their identifiers have in BiGG, VMH, KEGG or MetaCyc, so a group may be only a fragment of its pathway.

- Betaine aldehyde + H2O + Nicotinamide adenine dinucleotide phosphate => Glycine betaine + 2 H+ + Nicotinamide adenine dinucleotide phosphate - reduced in the cytosol. Betaine-aldehyde dehydrogenase (EC 1.2.1.8), encoded by NODE_10_length_141462_cov_35_620426_35. Rhea 30067, 30068; KEGG R02566; MetaNetX MNXR96238.
- Choline sulfate + H2O => Choline + H+ + Sulfate in the cytosol. CHOLINE-SULFATASE-RXN (EC 3.1.6.6), no gene assigned. Rhea 20820, 20821; KEGG R01028; MetaNetX MNXR96704.
- Creatine cytosol + H2O => Sarcosine + Urea in the cytosol. Creatinase, no gene assigned.
- L-Carnitine + Nicotinamide adenine dinucleotide => 3 dehydrocarnitine + H+ + Nicotinamide adenine dinucleotide - reduced in the cytosol. Carnitine 3 dehydrogenase, no gene assigned.
- 3 dehydrocarnitine + Succinyl-CoA => 3 dehydrocarnitine coenzyme A + Succinate in the cytosol. 3 oxoacid CoA transferase  Succinyl CoA dehydrocarnitine, no gene assigned.
- Coenzyme A + 3 dehydrocarnitine coenzyme A <=> Acetyl-CoA + Glycine betaine coenzyme A in the cytosol. Glycine betaine CoA C acetyltransferase, no gene assigned.
- Glycine betaine coenzyme A + H2O => Coenzyme A + Glycine betaine + H+ in the cytosol. Glycine betaine CoA thioesterase, no gene assigned.